# Propanoate metabolism - Lactococcus lactis subsp. cremoris UC509.9
KEGG pathway lli00640
Organism: Lactococcus lactis subsp. cremoris UC509.9 (Prokaryotes > Bacteria > Bacilli > Lactococcus)
The steps and any description are KEGG's general ones. This genome's genes are matched to them by orthology.
Class: Metabolism > Carbohydrate metabolism

Reactions:
* (Z)-But-2-ene-1,2,3-tricarboxylate <=> (2S,3R)-3-Hydroxybutane-1,2,3-tricarboxylate. (2S,3R)-3-Hydroxybutane-1,2,3-tricarboxylate <=> (Z)-But-2-ene-1,2,3-tricarboxylate + H2O (R04425, EC 4.2.1.99). Catalysed by aconitate hydratase A / 2-methylisocitrate dehydratase: citB (uc509_0665).
* Propanoyl phosphate <=> Propanoyl-CoA. Propanoyl-CoA + Orthophosphate <=> Propanoyl phosphate + CoA (R00921, EC 2.3.1.8). Catalysed by phosphate acetyltransferase: eutD (uc509_1611).
* 2-Oxobutanoate <=> Propanoyl-CoA. 2-Oxobutanoate + CoA <=> Propanoyl-CoA + Formate (R06987, EC 2.3.1.54). Catalysed by formate C-acetyltransferase: pfl (uc509_0658).
* Enzyme N6-(dihydrolipoyl)lysine => Enzyme N6-(lipoyl)lysine. Enzyme N6-(dihydrolipoyl)lysine + NAD+ <=> Enzyme N6-(lipoyl)lysine + NADH + H+ (R07618, EC 1.8.1.4). Catalysed by dihydrolipoyl dehydrogenase: pdhD (uc509_0031).
* Propanoate <=> Propanoyl phosphate. ATP + Propanoate <=> ADP + Propanoyl phosphate (R01353, EC 2.7.2.1). Catalysed by acetate kinase: ackA2 (uc509_1981), ackA1 (uc509_1982).
* Acetyl-CoA => Malonyl-CoA. ATP + Acetyl-CoA + HCO3- <=> ADP + Orthophosphate + Malonyl-CoA (R00742, EC 6.4.1.2). Catalysed by acetyl-CoA carboxylase, biotin carboxylase subunit: accC (uc509_0791); acetyl-CoA carboxylase carboxyl transferase subunit alpha: accA (uc509_0793); acetyl-CoA carboxylase carboxyl transferase subunit beta: accD (uc509_0792); acetyl-CoA carboxylase biotin carboxyl carrier protein: accB (uc509_0789).
* 2-Hydroxybutanoic acid <=> 2-Oxobutanoate. 2-Hydroxybutanoic acid + NAD+ <=> 2-Oxobutanoate + NADH + H+ (R01000, EC 1.1.1.27). Catalysed by L-lactate dehydrogenase: ldhB (uc509_0395), uc509_0509, ldhB (uc509_1139), ldhB (uc509_1346).
* (S)-Lactaldehyde <=> Methylglyoxal. (S)-Lactaldehyde + NADP+ <=> Methylglyoxal + NADPH + H+ (R02260, EC 1.1.1.283). Catalysed by methylglyoxal/glyoxal reductase: uc509_0350.
